A KEGG organism pathway
Organism: Burkholderia cenocepacia DDS 22E-1 (Prokaryotes > Bacteria > Betaproteobacteria > Burkholderia)
Genes are placed on KEGG's reference pathway by orthology. The organism may not use every step.

Genes:
- DM39_400: NUDIX domain protein [K08311; EC 3.6.1.-]
- DM39_949: ribonuclease, Rne/Rng family domain protein [K08300; EC 3.1.26.12]
- eno (DM39_3921): phosphopyruvate hydratase [K01689; EC 4.2.1.11]
- eno (DM39_2180): phosphopyruvate hydratase [K01689; EC 4.2.1.11]
- pnp (DM39_2354): polyribonucleotide nucleotidyltransferase [K00962; EC 2.7.7.8]
- DM39_2762: hypothetical protein [K11927; EC 5.6.2.7]
- DM39_2427: hypothetical protein [K11927; EC 5.6.2.7]
- DM39_3407: DEAD/DEAH box helicase family protein [K11927; EC 5.6.2.7]
- rnr (DM39_1449): ribonuclease R [K12573; EC 3.1.13.1]
- recQ (DM39_158): ATP-dependent DNA helicase RecQ [K03654; EC 5.6.2.4]
- rho (DM39_1791): transcription termination factor Rho [K03628]
- dnaK (DM39_560): chaperone protein DnaK [K04043]
- groL (DM39_671): chaperonin GroL [K04077; EC 5.6.1.7]
- groL (DM39_4619): chaperonin GroL [K04077; EC 5.6.1.7]
- groL (DM39_4906): chaperonin GroL [K04077; EC 5.6.1.7]
- hfq (DM39_1422): RNA chaperone Hfq [K03666]
- hfq (DM39_1769): RNA chaperone Hfq [K03666]
- ppk1 (DM39_1184): polyphosphate kinase 1 [K00937; EC 2.7.4.1]
- ppk2 (DM39_3684): polyphosphate kinase 2 [K22468; EC 2.7.4.34]
- pcnB (DM39_566): poly(A) polymerase family protein [K00970; EC 2.7.7.19]

Name of this pathway: RNA degradation - Burkholderia cenocepacia DDS 22E-1
KEGG pathway bcen03018
Class: Genetic Information Processing > Folding, sorting and degradation
